One subsystem of 1776.13 (emmamglass/ProbioticsAndWomensHealth), a genome-scale metabolic model of Mycolicibacterium flavescens: 31 reactions and 74 genes.
The model file names no subsystems; reactions are grouped by the subsystem or pathway that their identifiers have in BiGG, VMH, KEGG or MetaCyc, so a group may be only a fragment of its pathway.
The model names genes by KEGG entries, such as acb:A1S_1269. These are probably homologs, not this organism's own genes.

reaction | equation | compartment | EC | gene rule | PMID
Urea-1-carboxylate amidohydrolase | Allophanate + 3 H+ + H2O => 2 CO2 + 2 NH3 | cytosol | 3.5.1.54 | acb:A1S_1269 or ndp:E2C04_14660 | -
5-Aminopentanoate:lipoate oxidoreductase (cyclizing) | (R)-Lipoic acid + 5-Aminopentanoate <=> D-Proline + Dihydrolipoate | cytosol | 1.21.4.1 | mrh:MycrhN_3272 or mrh:MycrhN_4411 or myv:G155_06265 or mphl:MPHLCCUG_04854 or mhas:MHAS_01009 or mdu:MDUV_51980 or mdu:MDUV_00200 or mkm:Mkms_3786 or mphl:MPHLCCUG_04279 or mphl:MPHLCCUG_02463 or mrh:MycrhN_2058 or mft:XA26_12380 or msa:Mycsm_04182 | -
L-erythro-4-Hydroxyglutamate:NAD+ oxidoreductase | 4-Hydroxy-L-glutamate + NADH + 2 H+ <=> L-4-Hydroxyglutamatesemialdehyde + H2O + NAD | cytosol | 1.5.1.12, 1.5.99.8 | mphl:MPHLCCUG_04066 or theu:HPC62_07530 | -
rxn05124 | gamma-L-Glutamylputrescine + H2O + O2 => gamma-glutamyl-gamma-butyraldehyde + NH3 + H2O2 | cytosol | 1.4.3.-, 1.4.3.M3 | btt:HD73_0482 or avr:B565_0940 or hdh:G5B40_04275 | -
2-N-acetyl-L-ornithine:2-oxoglutarate 5-aminotransferase | N-Acetylornithine + 2-Oxoglutarate <=> 2-Acetamido-5-oxopentanoate + L-Glutamate | cytosol | 2.6.1.11 | mphl:MPHLCCUG_02243 | -
L-Glutamate 5-semialdehyde:NAD+ oxidoreductase | L-Glutamate5-semialdehyde + H2O + NAD <=> NADH + L-Glutamate + 2 H+ | cytosol | 1.2.1.88, 1.5.1.12 | mphl:MPHLCCUG_04066 or theu:HPC62_07530 | -
L-Ornithine:2-oxo-acid aminotransferase | Ornithine + 2-Oxoglutarate <=> L-Glutamate + L-Glutamate5-semialdehyde | cytosol | 2.6.1.13 | mphl:MPHLCCUG_01283 or gru:GCWB2_08140 | -
ATP-L-glutamate 5-phosphotransferase | ATP + L-Glutamate <=> L-Glutamyl 5-phosphate + ADP | cytosol | 2.7.2.11 | mphl:MPHLCCUG_03591 | -
Glutamate-5-Semialdehyde Dehydrogenase, Glyoxysome | NADPH + H+ + L-Glutamyl 5-phosphate => NADP + Phosphate + L-Glutamate5-semialdehyde | cytosol | 1.2.1.41 | mphl:MPHLCCUG_03575 | -
L-erythro-4-Hydroxyglutamate:2-oxoglutarate aminotransferase | (2S,4R)-2-amino-4-hydroxypentanedioate + 2-Oxoglutarate <=> (2R)-2-hydroxy-4-oxopentanedioate + L-Glutamate | cytosol | 2.6.1.1, 2.6.1.23 | dsw:QR90_04145 | -
Amino-Acid N-Acetyltransferase | Acetyl-CoA + L-Glutamate => N-Acetyl-L-glutamate + CoA + H+ | cytosol | 2.3.1.1 | mrh:MycrhN_5627 or mphl:MPHLCCUG_04611 or kal:KALB_932 or msa:Mycsm_03085 or sct:SCAT_3990 or ade:Adeh_1022 | -
ACETYLGLUTKIN-RXN | ATP + N-Acetyl-L-glutamate <=> n-acetylglutamyl-phosphate + ADP | cytosol | 2.7.2.8 | msm:MSMEG_3774 | -
N-Acetyl-G-Glutamyl-Phosphate Reductase, Irreversible, Mitochondrial | NADPH + H+ + n-acetylglutamyl-phosphate <=> NADP + Phosphate + 2-Acetamido-5-oxopentanoate | cytosol | 1.2.1.38 | mphl:MPHLCCUG_02240 | -
2-N-acetyl-L-ornithine:L-glutamate N-acetyltransferase | L-Glutamate + N-Acetylornithine <=> Ornithine + N-Acetyl-L-glutamate | cytosol | 2.3.1.35 | msa:Mycsm_03085 | -
Carbamoyl-phosphate:L-ornithine carbamoyltransferase | Ornithine + Carbamoylphosphate => Phosphate + H+ + Citrulline | cytosol | 2.1.3.3 | mphl:MPHLCCUG_02244 | -
4-Guanidinobutanamide amidohydrolase | 4-Guanidinobutanamide + H2O => 4-Guanidinobutanoate + NH3 | cytosol | 3.5.1.4 | mjl:Mjls_5672 or mphl:MPHLCCUG_02163 or mphl:MPHLCCUG_03463 or fbt:D770_25305 or mvq:MYVA_1393 or lagg:B0E33_10030 | -
ARGININE-DEIMINASE-RXN | L-Arginine + H2O => Citrulline + NH3 | cytosol | 3.5.3.6 | mphl:MPHLCCUG_00997 or mphl:MPHLCCUG_01279 | -
1-pyrroline-5-carboxylate reductase | L-Proline + NADP <=> NADPH + 2 H+ + 1-Pyrroline-5-carboxylate | cytosol | 1.5.1.2 | msa:Mycsm_00555 | -
1-pyrroline-5-carboxylate reductase | NAD + L-Proline <=> NADH + 2 H+ + 1-Pyrroline-5-carboxylate | cytosol | 1.5.1.2 | msa:Mycsm_00555 | -
HPROa | trans-4-Hydroxy-L-proline + NAD <=> 3-Hydroxy-L-1-pyrroline-5-carboxylate + NADH + 2 H+ | cytosol | 1.5.1.2 | msa:Mycsm_00555 | -
L-hydroxyproline dehydrogenase (NADP) | NADP + trans-4-Hydroxy-L-proline <=> NADPH + 2 H+ + 3-Hydroxy-L-1-pyrroline-5-carboxylate | cytosol | 1.5.1.2 | msa:Mycsm_00555 | -
Creatinine iminohydrolase | Creatinine + H2O + H+ <=> N-Methylhydantoin + NH3 | cytosol | 3.5.4.1, 3.5.4.21 | sfa:Sfla_2548 | -
1-Pyrroline-4-hydroxy-2-carboxylate aminohydrolase (decyclizing) | NH3 + 2,5-Dioxopentanoate => 1-Pyrroline-4-hydroxy-2-carboxylate + H2O + H+ | cytosol | 3.5.4.22 | salg:BS332_20150 | -
Proline Racemase | L-Proline => D-Proline | cytosol | 5.1.1.4 | hdi:HDIA_0807 | -
N-Acetylputrescine:oxygen | N-Acetylputrescine + H2O + O2 => NH3 + H2O2 + N4-Acetylaminobutanal | cytosol | 1.4.3.4 | mphl:MPHLCCUG_01728 | -
N4-Acetylaminobutanal:NAD+ oxidoreductase | N4-Acetylaminobutanal + H2O + NAD <=> 4-Acetamidobutanoate + NADH + 2 H+ | cytosol | 1.2.1.3 | rop:ROP_pROB01-04030 or mhas:MHAS_03168 or mthn:4412656_03233 or mphl:MPHLCCUG_00064 or mdu:MDUV_22830 or mit:OCO_13440 or mhas:MHAS_01019 or mdu:MDUV_31420 or mhas:MHAS_03122 or mit:OCO_38460 or mdu:MDUV_30430 or msa:Mycsm_02123 or myv:G155_01255 or mrh:MycrhN_1503 or msa:Mycsm_03185 or mva:Mvan_4953 or mdu:MDUV_35040 or mit:OCO_33880 or msa:Mycsm_05677 or psea:WY02_17810 or mphl:MPHLCCUG_03719 or mphl:MPHLCCUG_01568 | -
Agmatinase | Agmatine + H2O => Urea + Putrescine | cytosol | 3.5.3.11 | mva:Mvan_0046 or mphl:MPHLCCUG_02444 | -
putrescine:pyruvate aminotransferase | Putrescine + Pyruvate <=> L-Alanine + 4-Aminobutanal | cytosol | 2.6.1.-, 2.6.1.113, 2.6.1.29 | cag:Cagg_2915 | -
4-Aminobutyraldehyde:NAD+ oxidoreductase | 4-Aminobutanal + H2O + NADP <=> GABA + NADPH + 2 H+ | cytosol | 1.2.1.3 | rop:ROP_pROB01-04030 or mhas:MHAS_03168 or mthn:4412656_03233 or mphl:MPHLCCUG_00064 or mdu:MDUV_22830 or mit:OCO_13440 or mhas:MHAS_01019 or mdu:MDUV_31420 or mhas:MHAS_03122 or mit:OCO_38460 or mdu:MDUV_30430 or msa:Mycsm_02123 or myv:G155_01255 or mrh:MycrhN_1503 or msa:Mycsm_03185 or mva:Mvan_4953 or mdu:MDUV_35040 or mit:OCO_33880 or msa:Mycsm_05677 or psea:WY02_17810 or mphl:MPHLCCUG_03719 or mphl:MPHLCCUG_01568 | -
1-pyrroline dehydrogenase | H2O + NAD + 4-Aminobutanal <=> NADH + 2 H+ + GABA | cytosol | 1.2.1.-, 1.2.1.19, 1.2.1.3 | rop:ROP_pROB01-04030 or mhas:MHAS_03168 or mthn:4412656_03233 or mphl:MPHLCCUG_00064 or mdu:MDUV_22830 or mit:OCO_13440 or mhas:MHAS_01019 or mdu:MDUV_31420 or mhas:MHAS_03122 or mit:OCO_38460 or mdu:MDUV_30430 or msa:Mycsm_02123 or myv:G155_01255 or mrh:MycrhN_1503 or msa:Mycsm_03185 or mva:Mvan_4953 or mdu:MDUV_35040 or mit:OCO_33880 or msa:Mycsm_05677 or psea:WY02_17810 or mphl:MPHLCCUG_03719 or mphl:MPHLCCUG_01568 | -
Creatinine amidohydrolase | Creatinine + H2O <=> Creatine | cytosol | 3.5.2.10 | mphl:MPHLCCUG_01295 | -

Subsystem: Arginine and proline metabolism